A KEGG organism pathway
Organism: Prosthecochloris sp. SCSIO W1101 (Prokaryotes > Bacteria > Chlorobiota > Prosthecochloris)
Projected from a reference pathway through KEGG orthologs, so not all of it need apply to this organism.

Reactions:
- Succinate semialdehyde => Succinate. Succinate semialdehyde + NAD+ + H2O <=> Succinate + NADH + H+ (R00713, EC 1.2.1.16). Catalysed by succinate-semialdehyde dehydrogenase / glutarate-semialdehyde dehydrogenase: OO006_02365.
- Succinate semialdehyde => Succinate. Succinate semialdehyde + NADP+ + H2O <=> Succinate + NADPH + H+ (R00714, EC 1.2.1.16, 1.2.1.79). Catalysed by succinate-semialdehyde dehydrogenase / glutarate-semialdehyde dehydrogenase: OO006_02365.
- Succinate <=> Fumarate. Quinone + Succinate <=> Hydroquinone + Fumarate (R02164, EC 1.3.5.1). Catalysed by succinate dehydrogenase flavoprotein subunit: OO006_12995, sdhA (OO006_13830); succinate dehydrogenase iron-sulfur subunit: OO006_04135, OO006_12990; succinate dehydrogenase cytochrome b subunit: sdhC (OO006_13840); succinate dehydrogenase membrane anchor subunit: OO006_13835.
- Pyruvate => (S)-2-Acetolactate. (S)-2-Acetolactate + CO2 <=> 2 Pyruvate (R00226, EC 2.2.1.6). Catalysed by acetolactate synthase I/II/III large subunit: OO006_03065; acetolactate synthase I/III small subunit: ilvN (OO006_04040).
- (S)-2-Acetolactate => (R)-Acetoin. (S)-2-Acetolactate <=> (R)-Acetoin + CO2 (R02948, EC 4.1.1.5). Catalysed by acetolactate decarboxylase: budA (OO006_06285).
- Pyruvate => Acetyl-CoA. 2 Reduced ferredoxin + Acetyl-CoA + CO2 + 2 H+ <=> 2 Oxidized ferredoxin + Pyruvate + CoA (R01196, EC 1.2.7.1, 1.2.7.11). Catalysed by 2-oxoglutarate/2-oxoacid ferredoxin oxidoreductase subunit alpha: OO006_08385, OO006_12710; 2-oxoglutarate/2-oxoacid ferredoxin oxidoreductase subunit beta: OO006_08380, OO006_12715; pyruvate-ferredoxin/flavodoxin oxidoreductase: nifJ (OO006_10890).
- Glutaconyl-1-CoA => Crotonoyl-CoA. Glutaconyl-1-CoA <=> Crotonoyl-CoA + CO2 (R03028, EC 1.3.8.6, 7.2.4.5). Catalysed by carboxybiotin decarboxylase: OO006_05515.

Other genes on the map:
- OO006_12985: CoB--CoM heterodisulfide reductase iron-sulfur subunit

The pathway described above: Butanoate metabolism - Prosthecochloris sp. SCSIO W1101
KEGG pathway prow00650
Class: Metabolism > Carbohydrate metabolism
